protein (wtscott31/megasphaera-mjr8396c-gem): L-leucine degradation I
Organism: Bifidobacterium adolescentis
4 reactions and 3 genes.

1. L-Leucine:2-oxoglutarate aminotransferase, EC 2.6.1.42
   2-Oxoglutarate + L-Leucine ⇌ L-Glutamate + 4MOP  (cytosol)
   Genes: WP_003809399.1

2. L-Valine:2-oxoglutarate aminotransferase, EC 2.6.1.42
   2-Oxoglutarate + L-Valine ⇌ L-Glutamate + 3-Methyl-2-oxobutanoate  (cytosol)
   Genes: WP_003809399.1

3. L-Isoleucine:2-oxoglutarate aminotransferase, EC 2.6.1.42
   2-Oxoglutarate + L-Isoleucine ⇌ L-Glutamate + 3MOP  (cytosol)
   Genes: WP_003809399.1

4. 3-Methylcrotonoyl-CoA:carbon-dioxide ligase (ADP-forming), EC 6.4.1.4
   ATP + H2CO3 + Dimethylacryloyl-CoA → Phosphate + H+ + ADP + 3-Methylglutaconyl-CoA  (cytosol)
   Genes: WP_038445336.1 or WP_370866488.1

Genes: WP_003809399.1, WP_038445336.1, WP_370866488.1